Folate Metabolism in an organism or community that the file does not name
Subsystem of SRR9220692.asm1 (Gibbons-Lab/2021_microbiome_course_data), a genome-scale metabolic model of an organism or community that the file does not name. It holds 12 reactions and 11 genes.
The model file names no subsystems; reactions are grouped by the subsystem or pathway that their identifiers have in BiGG, VMH, KEGG or MetaCyc, so a group may be only a fragment of its pathway.

1. Folate reductase (FOLR2), EC 1.5.1.3
   Folate + NADPH + H+ => 7,8-Dihydrofolate + NADP+  (cytosol)
   Genes: k141_17_335
   Rhea 31103, 31104; KEGG R02236; MetaNetX MNXR97400

2. Formate-tetrahydrofolate ligase (FTHFLi), EC 6.3.4.3
   ATP + Formate + 5,6,7,8-Tetrahydrofolate => 10-Formyltetrahydrofolate + ADP + Phosphate  (cytosol)
   Genes: k141_17_106 or k141_19_233
   Rhea 20221, 20222; KEGG R00943; MetaNetX MNXR99672

3. Methenyltetrahydrofolate cyclohydrolase (MTHFC), EC 1.5.1.15, 3.5.4.9
   H2O + 5,10-Methenyltetrahydrofolate <=> 10-Formyltetrahydrofolate + H+  (cytosol)
   Genes: k141_17_106 or k141_19_233
   Rhea 23700, 23701; KEGG R01655; MetaNetX MNXR101748

4. Glycine Cleavage System (GLYCL), EC 1.4.4.2, 1.8.1.4, 2.1.2.10
   Glycine + NAD+ + 5,6,7,8-Tetrahydrofolate => CO2 + 5,10-Methylenetetrahydrofolate + NADH + Ammonium  (cytosol)
   Genes: k141_3_45 or (k141_18_184 and k141_3_45)
   Rhea 27758, 27759; KEGG R01221; MetaNetX MNXR100330

5. Methylenetetrahydrofolate dehydrogenase (NADP) (MTHFD), EC 1.5.1.5
   5,10-Methylenetetrahydrofolate + NADP+ <=> 5,10-Methenyltetrahydrofolate + NADPH  (cytosol)
   Genes: k141_17_106 or k141_19_233
   Rhea 22812, 22813; KEGG R01220; MetaNetX MNXR101749

6. Methenyltetrahydrofolate cyclohydrolase (MTHFC_1), EC 1.5.1.15, 3.5.4.9
   H2O + 5,10-Methenyltetrahydrofolate => 10-Formyltetrahydrofolate + H+  (cytosol)
   Genes: k141_19_233
   Rhea 23700, 23701; KEGG R01655; MetaNetX MNXR101748

7. Tetrahydrofolate aminomethyltransferase (THFAT), EC 2.1.2.10
   H2O + 5,10-Methenyltetrahydrofolate => 5-Formyltetrahydrofolate + H+  (cytosol)
   Genes: k141_18_130
   Rhea 34767, 34768; KEGG R02300; MetaNetX MNXR99614

8. 5 formethyltetrahydrofolate cyclo ligase (FTHFCL), EC 6.3.3.2
   5-Formyltetrahydrofolate + ATP => ADP + 5,10-Methenyltetrahydrofolate + Phosphate  (cytosol)
   Genes: k141_17_227
   Rhea 10488, 10489; KEGG R02301; MetaNetX MNXR99668

9. Methylenetetrahydrofolate dehydrogenase  NAD (MTHFD2i), EC 1.5.1.15
   5,10-Methylenetetrahydrofolate + NAD+ => 5,10-Methenyltetrahydrofolate + NADH  (cytosol)
   Genes: k141_19_233
   Rhea 22892, 22893; KEGG R01218; MetaNetX MNXR101750

10. 5 10 methylenetetrahydrofolatereductase  NADPH (MTHFR3), EC 1.5.1.20
   2 H+ + 5,10-Methylenetetrahydrofolate + NADPH => 5-Methyltetrahydrofolate + NADP+  (cytosol)
   Genes: k141_19_329
   Rhea 19817, 19818; KEGG R01224; MetaNetX MNXR101752

11. 2-amino-4-hydroxy-6-hydroxymethyldihydropteridine diphosphokinase (HPPK)
   2 Amino 4 hydroxy 6 hydroxymethyl 7 8 dihydropteridine + ATP => 2 Amino 4 hydroxy 6 hydroxymethyl 7 8 dihydropteridine diphosphate + AMP + H+  (cytosol)
   Genes: k141_17_357 or k141_17_358 or k141_17_359
   MetaNetX MNXR138523

12. Dihydropteroate synthase (FOLD3), EC 2.5.1.15
   2 Amino 4 hydroxy 6 hydroxymethyl 7 8 dihydropteridine diphosphate + 4-Aminobenzoate => Dihydropteroate + Diphosphate  (cytosol)
   Genes: k141_17_358
   MetaNetX MNXR143108